AGORA 1.03 Streptococcus sp. I-G2: Exchange/demand reaction
Organism: Streptococcus sp. I-G2
124 reactions and 114 genes.

1. Demand for ATP, Cytosolic
   ATP + H2O → ADP + H+ + phosphate  (cytosol)

2. DNA replication
   → DNA replication  (cytosol)
   Genes: 1156431.4.peg.424 and 1156431.4.peg.813 and 1156431.4.peg.240 and 1156431.4.peg.994 and 1156431.4.peg.1391 and 1156431.4.peg.165 and (1156431.4.peg.1197 or 1156431.4.peg.1714 or 1156431.4.peg.245) and 1156431.4.peg.864 and 1156431.4.peg.1074 and 1156431.4.peg.970 and 1156431.4.peg.925 and 1156431.4.peg.971 and 1156431.4.peg.416 and 1156431.4.peg.458 and 1156431.4.peg.1420 and 1156431.4.peg.280 and 1156431.4.peg.250 and 1156431.4.peg.1421 and 1156431.4.peg.1855 and 1156431.4.peg.74 and 1156431.4.peg.695 and 1156431.4.peg.419

3. Protein biosynthesis
   → Protein biosynthesis  (cytosol)
   Genes: 1156431.4.peg.839 and 1156431.4.peg.1551 and 1156431.4.peg.1552 and 1156431.4.peg.1547 and 1156431.4.peg.1537 and 1156431.4.peg.1073 and 1156431.4.peg.1156 and 1156431.4.peg.1549 and 1156431.4.peg.1539 and 1156431.4.peg.1538 and 1156431.4.peg.366 and 1156431.4.peg.582 and 1156431.4.peg.870 and 1156431.4.peg.1411 and 1156431.4.peg.798 and 1156431.4.peg.340 and 1156431.4.peg.1220 and 1156431.4.peg.1543 and 1156431.4.peg.1683 and 1156431.4.peg.1312 and 1156431.4.peg.238 and 1156431.4.peg.1559 and 1156431.4.peg.800 and 1156431.4.peg.1044 and 1156431.4.peg.1592 and 1156431.4.peg.1431 and 1156431.4.peg.1554 and 1156431.4.peg.1856 and 1156431.4.peg.1376 and 1156431.4.peg.1146 and 1156431.4.peg.1540 and 1156431.4.peg.1234 and 1156431.4.peg.1145 and 1156431.4.peg.517 and 1156431.4.peg.1747 and 1156431.4.peg.715 and 1156431.4.peg.714 and 1156431.4.peg.1511 and 1156431.4.peg.1801 and 1156431.4.peg.1558 and 1156431.4.peg.1536 and 1156431.4.peg.1713 and 1156431.4.peg.1828 and 1156431.4.peg.1075 and 1156431.4.peg.1544 and 1156431.4.peg.1545 and 1156431.4.peg.52 and 1156431.4.peg.1221 and (1156431.4.peg.1783 or 1156431.4.peg.1563 or 1156431.4.peg.78) and 1156431.4.peg.1541 and 1156431.4.peg.1546 and 1156431.4.peg.1550 and 1156431.4.peg.1043 and 1156431.4.peg.1553 and 1156431.4.peg.1518 and 1156431.4.peg.190 and 1156431.4.peg.1254 and 1156431.4.peg.12 and 1156431.4.peg.1045 and 1156431.4.peg.908 and 1156431.4.peg.1548 and 1156431.4.peg.1167 and 1156431.4.peg.1535 and 1156431.4.peg.1542 and 1156431.4.peg.754 and 1156431.4.peg.1829 and 1156431.4.peg.1389 and 1156431.4.peg.1392 and 1156431.4.peg.516 and 1156431.4.peg.1363 and 1156431.4.peg.1534 and 1156431.4.peg.372 and 1156431.4.peg.1512 and 1156431.4.peg.542 and 1156431.4.peg.1561 and 1156431.4.peg.342

4. RNA transcription
   → RNA transcription  (cytosol)
   Genes: 1156431.4.peg.529 and 1156431.4.peg.241 and 1156431.4.peg.1238 and 1156431.4.peg.868 and 1156431.4.peg.1560 and 1156431.4.peg.539 and 1156431.4.peg.869 and 1156431.4.peg.1595 and 1156431.4.peg.965 and 1156431.4.peg.865 and 1156431.4.peg.1594 and 1156431.4.peg.1818

Boundary reactions, cytosol, leaves the system: Hydroquinone; cardiolipin (tetratetradecanoyl, n-C14:0); cardiolipin (tetrahexadecanoyl, n-C16:0); cardiolipin (tetraoctadecanoyl, n-C18:0); cardiolipin (12-methyl-tetradecanoyl, anteiso-C15); cardiolipin (14-methyl-hexadecanoyl, anteiso-C17); cardiolipin (13-methyl-tetradecanoyl, iso-C15); cardiolipin (14-methyl-pentadecanoyl, iso-C16); cardiolipin (15-methyl-hexadecanoyl, iso-C17).

Boundary reactions, cytosol, both ways: 4,5-dihydroxy-2,3-pentanedione; Produced biomass; Peptidoglycan polymer (n-1 subunits).

Boundary reactions, extracellular space, both ways: acetate; acetaldehyde; N-acetyl-D-glucosamine; L-alanine; L-alanyl-L-aspartate; L-alanyl-L-glutamine; L-alanyl-L-glutamate; L-alanylglycine; L-alanyl-L-histidine; L-alanyl-L-leucine; L-alanyl-L-threonine; L-arabinose; Arbutin; L-argininium(1+); L-asparagine; L-aspartate(1-); Biotin; calcium(2+); Cadmium; cellobiose; L-cysteinylglycine; Chloride; carbon dioxide; Co2+; Cu2+; L-cysteine; laurate; Diacetyl; ethanol; Fe2+; Fe3+; Folate; Formate; D-Fructose; D-Galactose; galactitol; D-Glucosamine; D-glucose; L-glutamine; L-glutamate(1-); Glycine; Glycyl-L-asparagine; Glycyl-L-aspartate; glycine betaine; Glycerol; Gly-Cys; Glycyl-L-glutamine; Glycyl-L-glutamate; Glycylleucine; Glycyl-L-methionine; Glycylphenylalanine; Glycylproline; Glycyl-L-tyrosine; proton; Water; Hg2+; L-histidine; L-isoleucine; potassium; (S)-lactate; Lactose; L-leucine; L-lysinium(1+); Maltose; Maltohexaose; maltotriose; D-Mannose; mannotriose (beta-1,4); D-Methionine; L-methionine; L-methionyl-L-alanine; L-methionine-R-sulfoxide; L-Methionine Sulfoxide; magnesium; Mn2+; D-Mannitol; Menaquinone 7; Sodium; Nicotinate; Ammonium; NMN; O2; Ornithine; Lead; L-phenylalanine; Protoheme; hydrogenphosphate; (R)-Pantothenate; L-proline; Putrescine; Riboflavin; Salicin; D-glucitol; L-serine; Siroheme; sulfate; Spermidine; Stachyose; Succinate; Sucrose; Thiamin; L-threonine; Thymidine; Trehalose; L-tyrosine; uracil; L-valine; Zinc.

Genes: 1156431.4.peg.424, 1156431.4.peg.813, 1156431.4.peg.240, 1156431.4.peg.994, 1156431.4.peg.1391, 1156431.4.peg.165, 1156431.4.peg.1197, 1156431.4.peg.1714, 1156431.4.peg.245, 1156431.4.peg.864, 1156431.4.peg.1074, 1156431.4.peg.970, 1156431.4.peg.925, 1156431.4.peg.971, 1156431.4.peg.416, 1156431.4.peg.458, 1156431.4.peg.1420, 1156431.4.peg.280, 1156431.4.peg.250, 1156431.4.peg.1421, 1156431.4.peg.1855, 1156431.4.peg.74, 1156431.4.peg.695, 1156431.4.peg.419, 1156431.4.peg.839, 1156431.4.peg.1551, 1156431.4.peg.1552, 1156431.4.peg.1547, 1156431.4.peg.1537, 1156431.4.peg.1073, 1156431.4.peg.1156, 1156431.4.peg.1549, 1156431.4.peg.1539, 1156431.4.peg.1538, 1156431.4.peg.366, 1156431.4.peg.582, 1156431.4.peg.870, 1156431.4.peg.1411, 1156431.4.peg.798, 1156431.4.peg.340, 1156431.4.peg.1220, 1156431.4.peg.1543, 1156431.4.peg.1683, 1156431.4.peg.1312, 1156431.4.peg.238, 1156431.4.peg.1559, 1156431.4.peg.800, 1156431.4.peg.1044, 1156431.4.peg.1592, 1156431.4.peg.1431, 1156431.4.peg.1554, 1156431.4.peg.1856, 1156431.4.peg.1376, 1156431.4.peg.1146, 1156431.4.peg.1540, 1156431.4.peg.1234, 1156431.4.peg.1145, 1156431.4.peg.517, 1156431.4.peg.1747, 1156431.4.peg.715, 1156431.4.peg.714, 1156431.4.peg.1511, 1156431.4.peg.1801, 1156431.4.peg.1558, 1156431.4.peg.1536, 1156431.4.peg.1713, 1156431.4.peg.1828, 1156431.4.peg.1075, 1156431.4.peg.1544, 1156431.4.peg.1545, 1156431.4.peg.52, 1156431.4.peg.1221, 1156431.4.peg.1783, 1156431.4.peg.1563, 1156431.4.peg.78, 1156431.4.peg.1541, 1156431.4.peg.1546, 1156431.4.peg.1550, 1156431.4.peg.1043, 1156431.4.peg.1553, 1156431.4.peg.1518, 1156431.4.peg.190, 1156431.4.peg.1254, 1156431.4.peg.12, 1156431.4.peg.1045, 1156431.4.peg.908, 1156431.4.peg.1548, 1156431.4.peg.1167, 1156431.4.peg.1535, 1156431.4.peg.1542, 1156431.4.peg.754, 1156431.4.peg.1829, 1156431.4.peg.1389, 1156431.4.peg.1392, 1156431.4.peg.516, 1156431.4.peg.1363, 1156431.4.peg.1534, 1156431.4.peg.372, 1156431.4.peg.1512, 1156431.4.peg.542, 1156431.4.peg.1561, 1156431.4.peg.342, 1156431.4.peg.529, 1156431.4.peg.241, 1156431.4.peg.1238, 1156431.4.peg.868, 1156431.4.peg.1560, 1156431.4.peg.539, 1156431.4.peg.869, 1156431.4.peg.1595, 1156431.4.peg.965, 1156431.4.peg.865, 1156431.4.peg.1594, 1156431.4.peg.1818